De Novo Triacylglycerol Biosynthesis TG(14:1(9Z)/18:3(6Z,9Z,12Z)/22:4(7Z,10Z,13Z,16Z)) (SMP0088560, PW089579)

Organism: Rattus norvegicus
Category: Metabolic
Propagated by homology from PW021846

Steps:
1. NADH + Dihydroxyacetone phosphate + Hydrogen Ion => NAD + Glycerol 3-phosphate; catalyst: Glycerol-3-phosphate dehydrogenase [NAD(+)], cytoplasmic (Gpd1l)
2. Myristoleoyl-CoA + Glycerol 3-phosphate => Coenzyme A + LPA(14:1(9Z)/0:0); catalyst: Glycerol-3-phosphate acyltransferase 2, mitochondrial (Gpat2)
3. Transport: LPA(14:1(9Z)/0:0) [Mitochondrial Outer Membrane] => LPA(14:1(9Z)/0:0) [Endoplasmic Reticulum Membrane]
4. gamma-Linolenoyl-CoA + LPA(14:1(9Z)/0:0) => Coenzyme A + PA(14:1(9Z)/18:3(6Z,9Z,12Z)); catalyst: 1-acylglycerol-3-phosphate O-acyltransferase 1
5. Water + PA(14:1(9Z)/18:3(6Z,9Z,12Z)) => DG(14:1(9Z)/18:3(6Z,9Z,12Z)/0:0) + Phosphate; catalyst: Lipin 2
6. DG(14:1(9Z)/18:3(6Z,9Z,12Z)/0:0) + Adrenoyl-CoA => TG(14:1(9Z)/18:3(6Z,9Z,12Z)/22:4(7Z,10Z,13Z,16Z)) + Coenzyme A; catalyst: Diacylglycerol O-acyltransferase (Dgat1)

Linked pathways:
Glycolysis via Dihydroxyacetone phosphate

Proteins:
Glycerol-3-phosphate dehydrogenase [NAD(+)] (Gpd1l, D3ZAP9); Glycerol-3-phosphate acyltransferase 2, mitochondrial (Gpat2, D3ZI76); 1-acylglycerol-3-phosphate O-acyltransferase 1; Lipin 2; Diacylglycerol O-acyltransferase 1 (Dgat1, Q9ERM3)

Metabolites:
Adrenoyl-CoA; Coenzyme A; DG(14:1(9Z)/18:3(6Z,9Z,12Z)/0:0); Dihydroxyacetone phosphate; Glycerol 3-phosphate; Hydrogen Ion; LPA(14:1(9Z)/0:0); Myristoleoyl-CoA; NAD; NADH; PA(14:1(9Z)/18:3(6Z,9Z,12Z)); Phosphate; TG(14:1(9Z)/18:3(6Z,9Z,12Z)/22:4(7Z,10Z,13Z,16Z)); Water; gamma-Linolenoyl-CoA

Summary:
A triglyceride (TG, triacylglycerol, TAG, or triacylglyceride) is an ester derived from glycerol and three fatty acids. Triglycerides are the main constituents of body fat in humans and other animals, as well as vegetable fat. They are also present in the blood to enable the bidirectional transference of adipose fat and blood glucose from the liver, and are a major component of human skin oils (Wikipedia). De novo biosynthesis of triglycerides is also known as the phosphatidic acid pathway, and it is mainly associated with the liver and adipose tissue. All membrane-localized enzymes are coloured dark green in the image. First, dihydroxyacetone phosphate (or glycerone phosphate) from glycolysis is used by the cytosolic enzyme glycerol-3-phosphate dehydrogenase [NAD(+)] to synthesize sn-glycerol 3-phosphate. Second, the mitochondrial outer membrane enzyme glycerol-3-phosphate acyltransferase esterifies an acyl-group to the sn-1 position of sn-glycerol 3-phosphate to form 1-acyl-sn-glycerol 3-phosphate (lysophosphatidic acid or LPA). The next three steps are localized to the endoplasmic reticulum membrane. The enzyme 1-acyl-sn-glycerol-3-phosphate acyltransferase converts LPA into phosphatidic acid (1,2-diacyl-sn-glycerol 3-phosphate) by esterifying an acyl-group to the sn-2 position of the glycerol backbone. Next, magnesium-dependent phosphatidate phosphatase catalyzes the conversion of phosphatidic acid into diacylglycerol. Last, the enzyme diacylglycerol O-acyltransferase synthesizes triacylglycerol from diacylglycerol and a fatty acyl-CoA.